# O-Antigen repeat unit biosynthesis - Salmonella enterica subsp. enterica serovar Bareilly
KEGG pathway seeb00542
Organism: Salmonella enterica subsp. enterica serovar Bareilly (Prokaryotes > Bacteria > Enterobacteria > Salmonella)
Genes are placed on KEGG's reference pathway by orthology. The organism may not use every step.
Class: Metabolism > Glycan biosynthesis and metabolism

Genes
- SEEB0189_022745: UDP-phosphate alpha-N-acetylglucosaminyl 1-phosphate transferase [K02851; EC 2.7.8.33, 2.7.8.35]
